One subsystem of HMR2 (ImNotaGit/MTA), a genome-scale metabolic model of Homo sapiens: 65 reactions and 27 genes.

- dihydrobiopterin + H+ + NADH <-> NAD+ + tetrahydrobiopterin in the cytosol. HMR_3925 (EC 1.5.1.34), encoded by QDPR.
- folate + H+ + NADH <-> dihydrofolate + NAD+ in the cytosol. HMR_4654 (EC 1.5.1.3), encoded by DHFR2 or DHFR.
- dihydrofolate + H+ + NADH <-> NAD+ + THF in the cytosol. HMR_4332 (EC 1.5.1.3), encoded by DHFR2 or DHFR.
- formaldehyde + THF -> 5,10-methylene-THF + H2O in the cytosol. HMR_3972, no gene assigned.
- 5,10-methenyl-THF + NADPH <-> 5,10-methylene-THF + NADP+ in the cytosol. HMR_4442 (EC 1.5.1.5), encoded by MTHFD1.
- 5,10-methylene-THF + H+ + NADPH -> 5-methyl-THF + NADP+ in the cytosol. HMR_4446 (EC 1.5.1.20), encoded by MTHFR.
- 5,10-methylene-THF + H+ + NADH -> 5-methyl-THF + NAD+ in the cytosol. HMR_4448 (EC 1.5.1.20), encoded by MTHFR.
- 5,10-methenyl-THF + NADH <-> 5,10-methylene-THF + NAD+ in the cytosol. HMR_8144 (EC 1.5.1.5), encoded by MTHFD1 or ENSG00000244681.
- dihydrofolate + H+ + NADPH <-> NADP+ + THF in the cytosol. HMR_4333 (EC 1.5.1.3), encoded by DHFR2 or DHFR.
- ATP + formate + THF -> 10-formyl-THF + ADP + Pi in the cytosol. HMR_4338 (EC 3.5.4.9, 6.3.4.3), encoded by MTHFD1 or ENSG00000176115 or ENSG00000176134 or ENSG00000182021.
- 10-formyl-THF + H2O + NADP+ -> CO2 + H+ + NADPH + THF in the cytosol. HMR_4336 (EC 1.5.1.6), encoded by ALDH1L2 or ALDH1L1.
- 4 ATP + 4 glutamate + THF -> 4 ADP + pentaglutamyl-folate(THF) + 4 Pi in the cytosol. HMR_8108 (EC 6.3.2.17), encoded by FPGS.
- ATP + glutamate + pentaglutamyl-folate(THF) -> ADP + hexaglutamyl-folate(THF) + Pi in the cytosol. HMR_8109 (EC 6.3.2.17), encoded by FPGS.
- ATP + glutamate + hexaglutamyl-folate(THF) -> ADP + heptaglutamyl-folate(THF) + Pi in the cytosol. HMR_8110 (EC 6.3.2.17), encoded by FPGS.
- 10-formyl-THF + H+ <-> 5,10-methenyl-THF + H2O in the cytosol. HMR_4503 (EC 3.5.4.9), encoded by MTHFD1.
- 5,10-methenyl-THF + NH3 <-> 5-formiminotetrahydrofolate + H+ in the cytosol. HMR_3929 (EC 4.3.1.4), encoded by FTCD.
- 10-formyl-THF + 4 ATP + 4 glutamate -> 10-formyl-THF-glu(5) + 4 ADP + 4 Pi in the cytosol. HMR_7908 (EC 6.3.2.17), encoded by FPGS.
- 10-formyl-THF-glu(5) + ATP + glutamate -> 10-formyl-THF-glu(6) + ADP + Pi in the cytosol. HMR_7910 (EC 6.3.2.17), encoded by FPGS.
- 10-formyl-THF-glu(6) + ATP + glutamate -> 10-formyl-THF-glu(7) + ADP + Pi in the cytosol. HMR_7912 (EC 6.3.2.17), encoded by FPGS.
- folate + H+ + NADPH <-> dihydrofolate + NADP+ in the cytosol. HMR_4655 (EC 1.5.1.3), encoded by DHFR2 or DHFR.
- 4 ATP + dihydrofolate + 4 glutamate -> 4 ADP + pentaglutamyl-folate(DHF) + 4 Pi in the cytosol. HMR_8105 (EC 6.3.2.17), encoded by FPGS.
- ATP + glutamate + pentaglutamyl-folate(DHF) -> ADP + hexaglutamyl-folate(DHF) + Pi in the cytosol. HMR_8106 (EC 6.3.2.17), encoded by FPGS.
- ATP + glutamate + hexaglutamyl-folate(DHF) -> ADP + heptaglutamyl-folate(DHF) + Pi in the cytosol. HMR_8107 (EC 6.3.2.17), encoded by FPGS.
- folate + H+ + NADPH -> dihydrofolate + NADP+ in the mitochondria. HMR_4656 (EC 1.5.1.3), encoded by DHFR2 or DHFR.
- dihydrofolate + H+ + NADPH <-> NADP+ + THF in the mitochondria. HMR_4335 (EC 1.5.1.3), encoded by DHFR2 or DHFR.
- glycine + NAD+ + THF -> 5,10-methylene-THF + CO2 + H+ + NADH + NH3 in the mitochondria. HMR_3923 (EC 1.8.1.4, 2.1.2.10), encoded by DLD or GCSH or AMT or GLDC.
- 5,10-methenyl-THF + NADH <-> 5,10-methylene-THF + NAD+ in the mitochondria. HMR_4440 (EC 1.5.1.15), encoded by MTHFD2 or PRPF31 or MTHFD2L or MTHFD2P7.
- 5,10-methenyl-THF + NADPH <-> 5,10-methylene-THF + NADP+ in the mitochondria. HMR_4444 (EC 1.5.1.5), encoded by MTHFD2.
- ATP + formate + THF -> 10-formyl-THF + ADP + Pi in the mitochondria. HMR_4340 (EC 3.5.4.9, 6.3.4.3), encoded by MTHFD2 or MTHFD1L or MTHFD2L.
- 10-formyl-THF + H+ <-> 5,10-methenyl-THF + H2O in the mitochondria. HMR_4505 (EC 3.5.4.9), encoded by MTHFD2 or MTHFD1L or MTHFD2L.
- 5,10-methenyl-THF + H2O -> 5-formyl-THF + H+ in the mitochondria. HMR_4665 (EC 2.1.2.10), encoded by AMT.
- 5-formyl-THF + ATP + H+ -> 5,10-methenyl-THF + ADP + Pi in the mitochondria. HMR_4666 (EC 6.3.3.2), encoded by MTHFS.
- 10-formyl-THF + 4 ATP + 4 glutamate -> 10-formyl-THF-glu(5) + 4 ADP + 4 Pi in the mitochondria. HMR_7909 (EC 6.3.2.17), encoded by FPGS.
- 10-formyl-THF-glu(5) + ATP + glutamate -> 10-formyl-THF-glu(6) + ADP + Pi in the mitochondria. HMR_7911 (EC 6.3.2.17), encoded by FPGS.
- 10-formyl-THF-glu(6) + ATP + glutamate -> 10-formyl-THF-glu(7) + ADP + Pi in the mitochondria. HMR_7913 (EC 6.3.2.17), encoded by FPGS.
- 4 ATP + 4 glutamate + THF -> 4 ADP + pentaglutamyl-folate(THF) + 4 Pi in the mitochondria. HMR_8115 (EC 6.3.2.17), encoded by FPGS.
- ATP + glutamate + pentaglutamyl-folate(THF) -> ADP + hexaglutamyl-folate(THF) + Pi in the mitochondria. HMR_8116 (EC 6.3.2.17), encoded by FPGS.
- ATP + glutamate + hexaglutamyl-folate(THF) -> ADP + heptaglutamyl-folate(THF) + Pi in the mitochondria. HMR_8117 (EC 6.3.2.17), encoded by FPGS.
- 4 ATP + dihydrofolate + 4 glutamate -> 4 ADP + pentaglutamyl-folate(DHF) + 4 Pi in the mitochondria. HMR_8112 (EC 6.3.2.17), encoded by FPGS.
- ATP + glutamate + pentaglutamyl-folate(DHF) -> ADP + hexaglutamyl-folate(DHF) + Pi in the mitochondria. HMR_8113 (EC 6.3.2.17), encoded by FPGS.
- ATP + glutamate + hexaglutamyl-folate(DHF) -> ADP + heptaglutamyl-folate(DHF) + Pi in the mitochondria. HMR_8114 (EC 6.3.2.17), encoded by FPGS.
- 5-formyl-THF + glutamate -> N-formimino-L-glutamate + THF in the cytosol. 5-Formyltetrahydrofolate:L-Glutamate N-Formiminotransferase (EC 2.1.2.5), encoded by FTCD.
- GTP + H2O -> cPMP + PPi in the cytosol. HMR_7145 (EC 4.1.99.18), encoded by MOCS1.
- cPMP + 2 PAPS -> molybdopterin + 2 PAP in the cytosol. HMR_7146, encoded by MOCS2.
- ATP + molybdopterin -> adenylated molybdopterin + PPi in the cytosol. HMR_7147 (EC 2.7.7.75), encoded by GPHN.
- 10-formyl-THF-glu(7) + H2O -> 10-formyl-THF-glu(6) + glutamate in the extracellular. HMR_7922 (EC 3.4.19.9), encoded by GGH.
- 10-formyl-THF-glu(6) + H2O -> 10-formyl-THF-glu(5) + glutamate in the extracellular. HMR_7921 (EC 3.4.19.9), encoded by GGH.
- 10-formyl-THF-glu(5) + 4 H2O -> 10-formyl-THF + 4 glutamate in the extracellular. HMR_7920 (EC 3.4.19.9), encoded by GGH.
- 10-formyl-THF-glu(7) + H2O -> 10-formyl-THF-glu(6) + glutamate in the lysosome. HMR_7925 (EC 3.4.19.9), encoded by GGH.
- 10-formyl-THF-glu(6) + H2O -> 10-formyl-THF-glu(5) + glutamate in the lysosome. HMR_7919 (EC 3.4.19.9), encoded by GGH.
- 10-formyl-THF-glu(5) + 4 H2O -> 10-formyl-THF + 4 glutamate in the lysosome. HMR_7916 (EC 3.4.19.9), encoded by GGH.
- H2O + heptaglutamyl-folate(DHF) -> glutamate + hexaglutamyl-folate(DHF) in the extracellular. HMR_8139 (EC 3.4.19.9), encoded by GGH.
- H2O + hexaglutamyl-folate(DHF) -> glutamate + pentaglutamyl-folate(DHF) in the extracellular. HMR_8135 (EC 3.4.19.9), encoded by GGH.
- 4 H2O + pentaglutamyl-folate(DHF) -> dihydrofolate + 4 glutamate in the extracellular. HMR_8129 (EC 3.4.19.9), encoded by GGH.
- H2O + heptaglutamyl-folate(DHF) -> glutamate + hexaglutamyl-folate(DHF) in the lysosome. HMR_8140 (EC 3.4.19.9), encoded by GGH.
- H2O + hexaglutamyl-folate(DHF) -> glutamate + pentaglutamyl-folate(DHF) in the lysosome. HMR_8136 (EC 3.4.19.9), encoded by GGH.
- 4 H2O + pentaglutamyl-folate(DHF) -> dihydrofolate + 4 glutamate in the lysosome. HMR_8130 (EC 3.4.19.9), encoded by GGH.
- H2O + heptaglutamyl-folate(THF) -> glutamate + hexaglutamyl-folate(THF) in the extracellular. HMR_8141 (EC 3.4.19.9), encoded by GGH.
- H2O + hexaglutamyl-folate(THF) -> glutamate + pentaglutamyl-folate(THF) in the extracellular. HMR_8137 (EC 3.4.19.9), encoded by GGH.
- 4 H2O + pentaglutamyl-folate(THF) -> 4 glutamate + THF in the extracellular. HMR_8132 (EC 3.4.19.9), encoded by GGH.
- H2O + heptaglutamyl-folate(THF) -> glutamate + hexaglutamyl-folate(THF) in the lysosome. HMR_8142 (EC 3.4.19.9), encoded by GGH.
- H2O + hexaglutamyl-folate(THF) -> glutamate + pentaglutamyl-folate(THF) in the lysosome. HMR_8138 (EC 3.4.19.9), encoded by GGH.
- 4 H2O + pentaglutamyl-folate(THF) -> 4 glutamate + THF in the lysosome. HMR_8133 (EC 3.4.19.9), encoded by GGH.
- 5-formyl-THF + ATP + H+ -> 5,10-methenyl-THF + ADP + Pi in the cytosol. HMR_8143 (EC 6.3.3.2), encoded by MTHFS.
- formate + NAD+ -> CO2 + H+ + NADH in the cytosol. HMR_8758 (EC 1.5.1.6), encoded by ALDH1L2 or ALDH1L1.

Subsystem: Folate metabolism